One carbon pool by folate in Planktomarina temperata RCA23
Subsystem of KBase model GCF_000738435.1, a genome-scale metabolic model of Planktomarina temperata RCA23. It holds 8 reactions and 6 genes.
The model file names no subsystems; reactions are grouped by the subsystem or pathway that their identifiers have in BiGG, VMH, KEGG or MetaCyc, so a group may be only a fragment of its pathway.

1. 5-methyltetrahydrofolate:NADP+ oxidoreductase, EC 1.5.1.20
   NADP + 5-Methyltetrahydrofolate <=> NADPH + H+ + 5-10-Methylenetetrahydrofolate  (cytosol)
   Genes: RCA23_RS08980 and RCA23_RS05035

2. 5,10-methylenetetrahydrofolate:NADP+ oxidoreductase, EC 1.5.1.5
   NADP + 5-10-Methylenetetrahydrofolate <=> NADPH + 5-10-Methenyltetrahydrofolate  (cytosol)
   Genes: RCA23_RS10065

3. 5,10-Methenyltetrahydrofolate 5-hydrolase(decyclizing), EC 3.5.4.9
   H2O + 5-10-Methenyltetrahydrofolate <=> H+ + 10-Formyltetrahydrofolate  (cytosol)
   Genes: RCA23_RS10070 or RCA23_RS10065

4. Formate:tetrahydrofolate ligase (ADP-forming), EC 6.3.4.3
   ATP + Formate + Tetrahydrofolate <=> ADP + Phosphate + 10-Formyltetrahydrofolate  (cytosol)
   Genes: RCA23_RS10070

5. 5-methyltetrahydrofolate:NAD+ oxidoreductase, EC 1.5.1.20
   NAD + 5-Methyltetrahydrofolate <=> NADH + H+ + 5-10-Methylenetetrahydrofolate  (cytosol)
   Genes: RCA23_RS08980 and RCA23_RS05035

6. 5-Formyltetrahydrofolate cyclo-ligase (ADP-forming), EC 6.3.3.2
   ATP + 5-Formyltetrahydrofolate => ADP + Phosphate + 5-10-Methenyltetrahydrofolate  (cytosol)
   Genes: RCA23_RS09770

7. 5,6,7,8-Tetrahydrofolate:NADP+ oxidoreductase, EC 1.5.1.3
   NADP + Tetrahydrofolate <=> NADPH + H+ + Dihydrofolate  (cytosol)
   Genes: RCA23_RS02825

8. Dihydrofolate:NADP+ oxidoreductase, EC 1.5.1.3
   NADP + Dihydrofolate <=> NADPH + H+ + Folate  (cytosol)
   Genes: RCA23_RS02825

Genes: RCA23_RS08980, RCA23_RS05035, RCA23_RS10065, RCA23_RS10070, RCA23_RS09770, RCA23_RS02825